HOT1A3_Union_gapfill_model_SEED_model (wosnat/HOT1A3-model): enterobacterial common antigen biosynthesis
Organism: an organism or community that the file does not name
4 reactions and 10 genes.
The model file names no subsystems; reactions are grouped by the subsystem or pathway that their identifiers have in BiGG, VMH, KEGG or MetaCyc, so a group may be only a fragment of its pathway.

reaction | equation | compartment | EC | gene rule | PMID
rxn11409_c0: dTDP-4-amino-4,6-dideoxy-D-glucose acetyltransferase | Acetyl-CoA + dTDP-4-amino-4,6-dideoxy-D-galactose → CoA + H+ + dTDP-4-acetamido-4,6-dideoxy-D-galactose | cytosol_0 | 2.3.1.-, 2.3.1.210 | ACZ81_RS04785 or ACZ81_RS13925 or ACZ81_RS10455 or ACZ81_RS05380 or ACZ81_RS13790 or ACZ81_RS05590 | -
rxn08023_c0: dTDP-N-4-acetamido-4,6-dideoxy-D-galactose transferase | dTDP-4-acetamido-4,6-dideoxy-D-galactose + Undecaprenyl-diphospho-N-acetylglucosamine-N-acetylmannosaminuronate ⇌ dTDP + Undecaprenyl-diphospho N-acetylglucosamine-N-acetylmannosaminuronate-N-acetamido-4,6-dideoxy-D-galactose | cytosol_0 | 2.4.1.-, 2.4.1.325 | ACZ81_RS19380 | -
rxn08040_c0: UDP N acetyl D glucosamine undecaprenyl phosphate N acetyl D glucosamine phosphotransferase | UDP-N-acetylglucosamine + Undecaprenylphosphate ⇌ UMP + Undecaprenyl diphospho N-acetyl-glucosamine | cytosol_0 | 2.7.8.33 | ACZ81_RS00155 or ACZ81_RS04710 | -
rxn03066_c0: dTDP-4-amino-4,6-dideoxy-D-galactose:2-oxoglutarate aminotransferase | 2-Oxoglutarate + dTDP-4-amino-4,6-dideoxy-D-galactose ⇌ L-Glutamate + dTDP-4-oxo-6-deoxy-D-glucose | cytosol_0 | 2.6.1.-, 2.6.1.33, 2.6.1.59 | ACZ81_RS06660 | -

Genes: ACZ81_RS04785, ACZ81_RS13925, ACZ81_RS10455, ACZ81_RS05380, ACZ81_RS13790, ACZ81_RS05590, ACZ81_RS19380, ACZ81_RS00155, ACZ81_RS04710, ACZ81_RS06660